JB_bin_5_pep (JianfengLiu1/Biohydrogen_GEMs_iMeta): Aromatic Compound degradation
Organism: an organism or community that the file does not name
6 reactions.
The model file names no subsystems; reactions are grouped by the subsystem or pathway that their identifiers have in BiGG, VMH, KEGG or MetaCyc, so a group may be only a fragment of its pathway.

reaction | equation | compartment | EC | gene rule | PMID
Benzoate CoA ligase | ATP + Benzoate + CoA + 4 H+ => AMP + Benzoyl-CoA + Diphosphate | cytosol | 6.2.1.25 | - | -
Benzoylsuccinyl-CoA thiolase | CoA + 4 H+ + O-Succinylbenzoyl-CoA <=> Benzoyl-CoA + Succinyl-CoA | cytosol | - | - | -
Succinyl:benzoate CoA transferase | Benzoate + 4 H+ + Succinyl-CoA <=> Benzoyl-CoA + Succinate | cytosol | - | - | -
Succinyl:4-hydroxybenzoate CoA transferase | 4-Hydroxybenzoate + Succinyl-CoA <=> 4 hydroxybenoyl CoA + Succinate | cytosol | - | - | -
4-hydroxybenzoylCoA reducatse | 4 hydroxybenoyl CoA + Ferredoxin (reduced form 4:2) + 6 H+ => Ferredoxin (oxidized form 4:2) + Benzoyl-CoA + H2O | cytosol | - | - | -
4-hydroxybenzaldehyde dehydrogenase | 4-Hydroxybenzaldehyde + H2O + NAD+ => 4-Hydroxybenzoate + 2 H+ + NADH | cytosol | 1.2.1.28, 1.2.1.64 | - | -